One subsystem of Lactobacillus brevis BSO 464 (Tjmoutinho/Lactobacillus), a genome-scale metabolic model of Levilactobacillus brevis BSO 464: 16 reactions and 24 genes.
The model file names no subsystems; reactions are grouped by the subsystem or pathway that their identifiers have in BiGG, VMH, KEGG or MetaCyc, so a group may be only a fragment of its pathway.

reaction | equation | compartment | EC | gene rule | PMID
ATP:D-ribose 5-phosphotransferase | ATP + D-Ribose ⇌ ADP + H+ + ribose-5-phosphate | cytosol | 2.7.1.15 | 1334191_._3_._peg_._2317 or 1334191_._3_._peg_._921 | -
ATP:D-ribose-5-phosphate diphosphotransferase | ATP + ribose-5-phosphate ⇌ AMP + H+ + PRPP | cytosol | 2.7.6.1 | 1334191_._3_._peg_._1444 or 1334191_._3_._peg_._932 | -
Sedoheptulose-7-phosphate:D-glyceraldehyde-3-phosphate glycolaldehyde transferase | Glyceraldehyde3-phosphate + Sedoheptulose7-phosphate ⇌ ribose-5-phosphate + D-Xylulose5-phosphate | cytosol | 2.2.1.1 | 1334191_._3_._peg_._1002 or 1334191_._3_._peg_._919 | -
D-Ribose 1,5-phosphomutase | Ribose 1-phosphate ⇌ ribose-5-phosphate | cytosol | 5.4.2.2, 5.4.2.7 | (1334191_._3_._peg_._1090 or 1334191_._3_._peg_._2125) or (1334191_._3_._peg_._1026 or 1334191_._3_._peg_._1943) | -
D-Ribulose-5-phosphate 3-epimerase | D-Ribulose5-phosphate ⇌ D-Xylulose5-phosphate | cytosol | 5.1.3.1 | 1334191_._3_._peg_._570 | -
D-Xylulose 5-phosphate D-glyceraldehyde-3-phosphate-lyase (adding phosphate; acetyl-phosphate-forming) | Phosphate + D-Xylulose5-phosphate → H2O + Glyceraldehyde3-phosphate + Acetylphosphate | cytosol | 4.1.2.22, 4.1.2.9 | 1334191_._3_._peg_._1440 | -
2-dehydro-3-deoxy-D-gluconate-6-phosphate D-glyceraldehyde-3-phosphate-lyase | 2-Keto-3-deoxy-6-phosphogluconate ⇌ Pyruvate + Glyceraldehyde3-phosphate | cytosol | 4.1.2.-, 4.1.2.14 | (1334191_._3_._peg_._1613 or 1334191_._3_._peg_._1826) and (1334191_._3_._peg_._1613 or 1334191_._3_._peg_._1826) | -
sedoheptulose-7-phosphate:D-glyceraldehyde-3-phosphate glyceronetransferase | Glyceraldehyde3-phosphate + Sedoheptulose7-phosphate ⇌ D-fructose-6-phosphate + D-Erythrose4-phosphate | cytosol | 2.2.1.2 | 1334191_._3_._peg_._767 | -
2-deoxy-D-ribose-5-phosphate acetaldehyde-lyase (D-glyceraldehyde-3-phosphate-forming) | deoxyribose-5-phosphate ⇌ Acetaldehyde + Glyceraldehyde3-phosphate | cytosol | 4.1.2.4 | 1334191_._3_._peg_._1091 | -
ATP:2-dehydro-3-deoxy-D-gluconate 6-phosphotransferase | ATP + 2-keto-3-deoxygluconate ⇌ ADP + H+ + 2-Keto-3-deoxy-6-phosphogluconate | cytosol | 2.7.1.178, 2.7.1.45 | 1334191_._3_._peg_._1952 or 1334191_._3_._peg_._2154 | -
2-Deoxy-D-ribose 1-phosphate 1,5-phosphomutase | deoxyribose-1-phosphate ⇌ deoxyribose-5-phosphate | cytosol | 5.4.2.7 | 1334191_._3_._peg_._1090 or 1334191_._3_._peg_._2125 | -
Deoxyribokinase | ADP + H+ + deoxyribose-5-phosphate ⇌ ATP + Thyminose | cytosol | 2.7.1.15 | 1334191_._3_._peg_._2317 or 1334191_._3_._peg_._921 | -
ATP:D-Gluconate 6-phosphotransferase | ATP + GLCN ⇌ ADP + H+ + 6-Phospho-D-gluconate | cytosol | 2.7.1.12 | (1334191_._3_._peg_._1078 or 1334191_._3_._peg_._1813) or (1334191_._3_._peg_._1078 or 1334191_._3_._peg_._1813) | -
6-Phospho-D-gluconate:NADP+ 2-oxidoreductase (decarboxylating) | NADP + 6-Phospho-D-gluconate → NADPH + CO2 + D-Ribulose5-phosphate | cytosol | 1.1.1.351, 1.1.1.44 | 1334191_._3_._peg_._1812 or 1334191_._3_._peg_._1880 | -
beta-D-Glucose-6-phosphate:NADP+ 1-oxoreductase | NADP + beta-D-Glucose 6-phosphate ⇌ NADPH + H+ + 6-phospho-D-glucono-1-5-lactone | cytosol | 1.1.1.49 | 1334191_._3_._peg_._1875 | -
6-Phospho-D-glucono-1,5-lactone lactonohydrolase | H2O + 6-phospho-D-glucono-1-5-lactone → H+ + 6-Phospho-D-gluconate | cytosol | 3.1.1.31 | 1334191_._3_._peg_._1382 | -

Genes: 1334191_._3_._peg_._1613, 1334191_._3_._peg_._1826, 1334191_._3_._peg_._2317, 1334191_._3_._peg_._921, 1334191_._3_._peg_._1952, 1334191_._3_._peg_._2154, 1334191_._3_._peg_._570, 1334191_._3_._peg_._1382, 1334191_._3_._peg_._767, 1334191_._3_._peg_._1090, 1334191_._3_._peg_._2125, 1334191_._3_._peg_._1091, 1334191_._3_._peg_._1444, 1334191_._3_._peg_._932, 1334191_._3_._peg_._1812, 1334191_._3_._peg_._1880, 1334191_._3_._peg_._1440, 1334191_._3_._peg_._1002, 1334191_._3_._peg_._919, 1334191_._3_._peg_._1078, 1334191_._3_._peg_._1813, 1334191_._3_._peg_._1875, 1334191_._3_._peg_._1026, 1334191_._3_._peg_._1943

Subsystem: Pentose phosphate pathway